Alanine and aspartate metabolism in Homo sapiens
Subsystem of DrugDeletion (sysbiolux/ISB705MetabolicNetworkModeling), a genome-scale metabolic model of Homo sapiens. It holds 7 reactions and 7 genes.

1. Alanine-Glyoxylate Transaminase (Irreversible), Mitochondrial (AGTim), EC 2.6.1.44
   L-Alanine + Glyoxylate → Pyruvate + Glycine  (mitochondrion)
   Genes: AGXT2 or ETNPPL
   Evidence: PMID 15240345, 9038835, 9783918

2. Argininosuccinate Synthase (ARGSS), EC 6.3.4.5
   ATP + L-Aspartate + L-Citrulline → H+ + AMP + Diphosphate + L-Arginosuccinic Acid  (cytosol)
   Genes: ASS1 or ASS1

3. L-Asparaginase, Mitochondrial (ASNNm), EC 3.5.1.1
   H2O + L-Asparagine → L-Aspartate + Ammonium  (mitochondrion)
   Genes: ASRGL1
   Evidence: PMID 11984834

4. Aspartate N-Acetyltransferase, Mitochondrial (ASPNATm), EC 2.3.1.17
   L-Aspartate + Acetyl Coenzyme A → H+ + CoA + N-Acetyl-L-Aspartate  (mitochondrion)
   Evidence: PMID 11279290

5. Aspartate Transaminase (ASPTAm), EC 2.6.1.1
   2-Oxoglutarate + L-Aspartate ⇌ L-Glutamate + Oxaloacetate  (mitochondrion)
   Genes: GOT2
   Evidence: PMID 6930651

6. Alanine Racemase (ALAR), EC 5.1.1.1
   L-Alanine ⇌ D-Alanine  (cytosol)
   Genes: PLPBP

7. Aspartate Transaminase (ASPTA), EC 2.6.1.1
   2-Oxoglutarate + L-Aspartate ⇌ L-Glutamate + Oxaloacetate  (cytosol)
   Genes: GOT1
   Evidence: PMID 2225456, 6930651